One subsystem of Path2Models BMID000000142032, a genome-scale metabolic model of Rhodobacter sphaeroides (strain ATCC 17025 / ATH 2.4.3): 3 reactions and 4 genes.
The model assigns no subsystems; reactions are grouped by the KEGG pathway of their KEGG reaction, so a group may be only a fragment of its pathway. Arrows are two-way because the pipeline did not curate directions.

reaction | equation | compartment | EC | gene rule | PMID
ATP:D-glucose 6-phosphotransferase | H(+) + beta-D-glucose 6-phosphate(2-) + ADP <=> ATP + D-glucopyranose | intracellular | 2.7.1.1, 2.7.1.2 | Rsph17025_1145 | -
FMNH2:NADP+ oxidoreductase | 2 H(+) + flavin mononucleotide + NADPH <=> FMNH2 + NADP(+) | intracellular | 1.5.1.-, 1.5.1.29, 1.5.1.38, 1.5.1.39 | Rsph17025_0771 or MetaCyc_GHE1_2100_MONOMER or MetaCyc_GHE1_2730_MONOMER | -
FMNH2:NAD+ oxidoreductase | 2 H(+) + NADH(2-) + flavin mononucleotide <=> FMNH2 + NAD(+) | intracellular | 1.5.1.-, 1.5.1.29, 1.5.1.39, 1.5.1.41, 1.5.1.42 | Rsph17025_0771 | -

Subsystem: Butirosin and neomycin biosynthesis